Organism: Campylobacter lari
Category: Metabolite Pathway / Metabolic
Propagated by homology from SMP0653510

## Summary
The metabolism of 1-Acyl-sn-glycero-3-phosphoethanolamine compounds represents a tightly coordinated sequence of biosynthetic and degradative processes that connect lipid metabolism with central carbon pathways such as glycolysis. The pathway typically begins with the formation of glycerol 3-phosphate, generated through the NADPH-dependent reduction of dihydroxyacetone phosphate (DHAP) by glycerol-3-phosphate dehydrogenase, linking the lipid pathway to glycolytic intermediates. This glycerol 3-phosphate then serves as a foundational scaffold for phospholipid biosynthesis. In the first acylation step, glycerol-3-phosphate acyltransferase transfers an acyl group from a corresponding acyl-CoA (such as lauroyl-, myristoyl-, or palmitoyl-CoA) to the sn-1 position, producing a lysophosphatidic acid (LysoPA) species. A second acyl chain, typically unsaturated, is added at the sn-2 position by 1-acylglycerol-3-phosphate O-acyltransferase, forming a fully acylated phosphatidic acid (PA). This PA is then activated by CDP-diglyceride synthetase using cytidine triphosphate (CTP) to yield CDP-diacylglycerol (CDP-DG), a key intermediate in the biosynthesis of phospholipids. Through the action of phosphatidylserine synthase, L-serine is incorporated to form phosphatidylserine (PS), which is subsequently decarboxylated by phosphatidylserine decarboxylase to produce phosphatidylethanolamine (PE). This PE can then undergo N-acylation of its ethanolamine headgroup, catalyzed by phospholipase A1, which transfers an additional acyl group (often saturated) from an acyl-CoA to form 1-Acyl-sn-glycero-3-phosphoethanolamine (N-acyl-PE). At this point, the N-acyl-PE molecule may function as a membrane-associated signaling or structural lipid. However, it can also be routed back into central metabolism. Glycerophosphoryl diester phosphodiesterase hydrolyzes the compound to yield 1-acyl-sn-glycerol 3-phosphate, ethanolamine, and a proton. The liberated ethanolamine is further catabolized by ethanolamine ammonia-lyase, which converts it into acetaldehyde and ammonia. Acetaldehyde is then oxidized by acetaldehyde dehydrogenase in the presence of NAD⁺ and Coenzyme A to form acetyl-CoA, a core metabolic intermediate that feeds directly into the TCA cycle or glycolysis via the acetyl-CoA.

Pathway: 1-Acyl-sn-glycero-3-phosphoglycerol (N-C18:1) metabolism (SMP0680416)